Pathway: 2-Oxocarboxylic acid metabolism - Streptomyces akebiae
KEGG pathway sakb01210
Organism: Streptomyces akebiae (Prokaryotes > Bacteria > Actinomycetota > Streptomyces)
The steps and any description are KEGG's general ones. This genome's genes are matched to them by orthology.
Class: Pathway map

Valine/isoleucine biosynthesis, pyruvate => valine / 2-oxobutanoate => isoleucine (module M00019, complete in this genome)
1) Pyruvate => (S)-2-Acetolactate. (S)-2-Acetolactate + CO2 <=> 2 Pyruvate (R00226, EC 2.2.1.6). Catalysed by acetolactate synthase I/II/III large subunit: K1J60_13180, K1J60_28085; acetolactate synthase I/III small subunit: ilvN (K1J60_13175).
2) (S)-2-Acetolactate <=> 3-Hydroxy-3-methyl-2-oxobutanoic acid (R05071, EC 1.1.1.86). Catalysed by ketol-acid reductoisomerase: ilvC (K1J60_13170), K1J60_41125.
3) 3-Hydroxy-3-methyl-2-oxobutanoic acid => (R)-2,3-Dihydroxy-3-methylbutanoate. (R)-2,3-Dihydroxy-3-methylbutanoate + NADP+ <=> 3-Hydroxy-3-methyl-2-oxobutanoic acid + NADPH + H+ (R04440, EC 1.1.1.86). Catalysed by ketol-acid reductoisomerase: ilvC, K1J60_41125.
  Alternative to steps 2-3: (S)-2-Acetolactate => (R)-2,3-Dihydroxy-3-methylbutanoate. (R)-2,3-Dihydroxy-3-methylbutanoate + NADP+ <=> (S)-2-Acetolactate + NADPH + H+ (R04439, EC 1.1.1.86). Catalysed by ketol-acid reductoisomerase: ilvC, K1J60_41125.
4) (R)-2,3-Dihydroxy-3-methylbutanoate => 3-Methyl-2-oxobutanoic acid. (R)-2,3-Dihydroxy-3-methylbutanoate <=> 3-Methyl-2-oxobutanoic acid + H2O (R04441, EC 4.2.1.9). Catalysed by dihydroxy-acid dehydratase: ilvD (K1J60_18525).
5) 3-Methyl-2-oxobutanoic acid <=> L-Valine. L-Valine + 2-Oxoglutarate <=> 3-Methyl-2-oxobutanoic acid + L-Glutamate (R01214, EC 2.6.1.42). Catalysed by branched-chain amino acid aminotransferase: K1J60_13095, K1J60_36670.
6) New starting compound: 2-Oxobutanoate => (S)-2-Aceto-2-hydroxybutanoate. Pyruvate + 2-Oxobutanoate <=> (S)-2-Aceto-2-hydroxybutanoate + CO2 (R08648, EC 2.2.1.6). Catalysed by acetolactate synthase I/II/III large subunit: K1J60_13180, K1J60_28085; acetolactate synthase I/III small subunit: ilvN.
7) (S)-2-Aceto-2-hydroxybutanoate <=> (R)-3-Hydroxy-3-methyl-2-oxopentanoate (R05069, EC 1.1.1.86). Catalysed by ketol-acid reductoisomerase: ilvC, K1J60_41125.
8) (R)-3-Hydroxy-3-methyl-2-oxopentanoate => (R)-2,3-Dihydroxy-3-methylpentanoate. (R)-2,3-Dihydroxy-3-methylpentanoate + NADP+ <=> (R)-3-Hydroxy-3-methyl-2-oxopentanoate + NADPH + H+ (R05068, EC 1.1.1.86). Catalysed by ketol-acid reductoisomerase: ilvC, K1J60_41125.
9) (R)-2,3-Dihydroxy-3-methylpentanoate => (S)-3-Methyl-2-oxopentanoic acid. (R)-2,3-Dihydroxy-3-methylpentanoate <=> (S)-3-Methyl-2-oxopentanoic acid + H2O (R05070, EC 4.2.1.9). Catalysed by dihydroxy-acid dehydratase: ilvD.
10) (S)-3-Methyl-2-oxopentanoic acid <=> L-Isoleucine. L-Isoleucine + 2-Oxoglutarate <=> (S)-3-Methyl-2-oxopentanoic acid + L-Glutamate (R02199, EC 2.6.1.42). Catalysed by branched-chain amino acid aminotransferase: K1J60_13095, K1J60_36670.

Citrate cycle, first carbon oxidation, oxaloacetate => 2-oxoglutarate (module M00010, complete in this genome)
1) Oxaloacetate + Acetyl-CoA => Citrate. Citrate + CoA <=> Acetyl-CoA + H2O + Oxaloacetate (R00351, EC 2.3.3.1). Catalysed by citrate synthase: K1J60_24670, K1J60_28465.
2) Citrate => Isocitrate. Citrate <=> cis-Aconitate + H2O (R01325, EC 4.2.1.3). Catalysed by aconitate hydratase A / 2-methylisocitrate dehydratase: acnA (K1J60_10920). Then: Isocitrate <=> cis-Aconitate + H2O (R01900, EC 4.2.1.3). Catalysed by aconitate hydratase A / 2-methylisocitrate dehydratase: acnA. Alternatively: Citrate <=> Isocitrate (R01324, EC 4.2.1.3). Catalysed by aconitate hydratase A / 2-methylisocitrate dehydratase: acnA.
3) Isocitrate => 2-Oxoglutarate. Isocitrate + NADP+ <=> Oxalosuccinate + NADPH + H+ (R01899, EC 1.1.1.42). Catalysed by isocitrate dehydrogenase: K1J60_04700. Then: Oxalosuccinate <=> 2-Oxoglutarate + CO2 (R00268, EC 1.1.1.42). Catalysed by isocitrate dehydrogenase: K1J60_04700. Alternatively: Isocitrate + NADP+ <=> 2-Oxoglutarate + CO2 + NADPH + H+ (R00267, EC 1.1.1.42). Catalysed by isocitrate dehydrogenase: K1J60_04700.

Ornithine biosynthesis, glutamate => ornithine (module M00028, complete in this genome)
1) L-Glutamate => N-Acetyl-L-glutamate. Acetyl-CoA + L-Glutamate <=> CoA + N-Acetyl-L-glutamate (R00259, EC 2.3.1.1). Catalysed by amino-acid N-acetyltransferase: K1J60_18640; glutamate N-acetyltransferase / amino-acid N-acetyltransferase: argJ (K1J60_36480); N-acetylglutamate synthase: K1J60_15160.
2) N-Acetyl-L-glutamate => N-Acetyl-L-glutamate 5-phosphate. ATP + N-Acetyl-L-glutamate <=> ADP + N-Acetyl-L-glutamate 5-phosphate (R02649, EC 2.7.2.8). Catalysed by acetylglutamate kinase: K1J60_28165, argB (K1J60_36485).
3) N-Acetyl-L-glutamate 5-phosphate => N-Acetyl-L-glutamate 5-semialdehyde. N-Acetyl-L-glutamate 5-semialdehyde + Orthophosphate + NADP+ <=> N-Acetyl-L-glutamate 5-phosphate + NADPH + H+ (R03443, EC 1.2.1.38). Catalysed by N-acetyl-gamma-glutamyl-phosphate reductase: argC (K1J60_36475).
4) N-Acetyl-L-glutamate 5-semialdehyde => N-Acetylornithine. N-Acetylornithine + 2-Oxoglutarate <=> N-Acetyl-L-glutamate 5-semialdehyde + L-Glutamate (R02283, EC 2.6.1.11). Catalysed by acetylornithine/N-succinyldiaminopimelate aminotransferase: K1J60_36490.
5) N-Acetylornithine => L-Ornithine. N-Acetylornithine + H2O <=> Acetate + L-Ornithine (R00669, EC 3.5.1.16). Catalysed by acetylornithine deacetylase: K1J60_28165. Alternatively: N-Acetylornithine + L-Glutamate <=> L-Ornithine + N-Acetyl-L-glutamate (R02282, EC 2.3.1.35). Catalysed by glutamate N-acetyltransferase / amino-acid N-acetyltransferase: argJ.

Leucine biosynthesis, 2-oxoisovalerate => 2-oxoisocaproate (module M00432, complete in this genome)
1) 3-Methyl-2-oxobutanoic acid + Acetyl-CoA => alpha-Isopropylmalate. alpha-Isopropylmalate + CoA <=> Acetyl-CoA + 3-Methyl-2-oxobutanoic acid + H2O (R01213, EC 2.3.3.13). Catalysed by 2-isopropylmalate synthase: cimA (K1J60_13090), leuA (K1J60_29610).
2) alpha-Isopropylmalate => (2R,3S)-3-Isopropylmalate. alpha-Isopropylmalate <=> 2-Isopropylmaleate + H2O (R03968, EC 4.2.1.33). Catalysed by 3-isopropylmalate/(R)-2-methylmalate dehydratase large subunit: leuC (K1J60_12950), leuC (K1J60_26420); 3-isopropylmalate/(R)-2-methylmalate dehydratase small subunit: leuD (K1J60_12945), leuD (K1J60_26425). Then: (2R,3S)-3-Isopropylmalate <=> 2-Isopropylmaleate + H2O (R04001, EC 4.2.1.33). Catalysed by 3-isopropylmalate/(R)-2-methylmalate dehydratase large subunit: leuC; 3-isopropylmalate/(R)-2-methylmalate dehydratase small subunit: leuD.
3) (2R,3S)-3-Isopropylmalate => 4-Methyl-2-oxopentanoate. (2R,3S)-3-Isopropylmalate + NAD+ <=> (2S)-2-Isopropyl-3-oxosuccinate + NADH + H+ (R04426, EC 1.1.1.85). Catalysed by 3-isopropylmalate dehydrogenase: K1J60_13100. Then: 4-Methyl-2-oxopentanoate + CO2 <=> (2S)-2-Isopropyl-3-oxosuccinate (R01652). Non-enzymatic.

Ectoine biosynthesis, aspartate => ectoine (module M00033, complete in this genome)
1) L-Aspartate => 4-Phospho-L-aspartate. ATP + L-Aspartate <=> ADP + 4-Phospho-L-aspartate (R00480, EC 2.7.2.4). Catalysed by aspartate kinase: K1J60_19510.
2) 4-Phospho-L-aspartate => L-Aspartate 4-semialdehyde. L-Aspartate 4-semialdehyde + Orthophosphate + NADP+ <=> 4-Phospho-L-aspartate + NADPH + H+ (R02291, EC 1.2.1.11). Catalysed by aspartate-semialdehyde dehydrogenase: K1J60_19505, K1J60_28960.
3) L-Aspartate 4-semialdehyde => L-2,4-Diaminobutanoate. L-Glutamate + L-Aspartate 4-semialdehyde <=> 2-Oxoglutarate + L-2,4-Diaminobutanoate (R06977, EC 2.6.1.76). Catalysed by diaminobutyrate-2-oxoglutarate transaminase: K1J60_11820, ectB (K1J60_34710), K1J60_40340.
4) L-2,4-Diaminobutanoate => N(gamma)-Acetyldiaminobutyrate. L-2,4-Diaminobutanoate + Acetyl-CoA <=> N(gamma)-Acetyldiaminobutyrate + CoA (R06978, EC 2.3.1.178). Catalysed by L-2,4-diaminobutyric acid acetyltransferase: ectA (K1J60_34715).
5) N(gamma)-Acetyldiaminobutyrate => Ectoine. N(gamma)-Acetyldiaminobutyrate <=> H2O + Ectoine (R06979, EC 4.2.1.108). Catalysed by L-ectoine synthase: K1J60_34705.

Lysine biosynthesis, mediated by LysW, 2-aminoadipate => lysine (module M00031, partly present)
1) L-2-Aminoadipate => LysW-gamma-L-alpha-aminoadipate. L-2-Aminoadipate + alpha-Aminoadipate carrier protein LysW + ATP <=> LysW-gamma-L-alpha-aminoadipate + ADP + Orthophosphate (R09775, EC 6.3.2.43). Catalysed by [lysine-biosynthesis-protein LysW]---L-2-aminoadipate ligase: K1J60_19050, K1J60_28145.
2) LysW-gamma-L-alpha-aminoadipate => LysW-gamma-L-alpha-aminoadipyl 6-phosphate. LysW-gamma-L-alpha-aminoadipate + ATP <=> LysW-gamma-L-alpha-aminoadipyl 6-phosphate + ADP (R09776, EC 2.7.2.17). Catalysed by [amino group carrier protein]-L-2-aminoadipate/L-glutamate 6-kinase: K1J60_19060.
3) LysW-gamma-L-alpha-aminoadipyl 6-phosphate => LysW-gamma-L-alpha-aminoadipate 6-semialdehyde. LysW-gamma-L-alpha-aminoadipyl 6-phosphate + NADPH + H+ <=> LysW-gamma-L-alpha-aminoadipate 6-semialdehyde + NADP+ + Orthophosphate (R09777, EC 1.2.1.103). Catalysed by [amino group carrier protein]-6-phospho-L-2-aminoadipate/5-phospho-L-glutamate reductase: argC (K1J60_19055).
4) LysW-gamma-L-alpha-aminoadipate 6-semialdehyde => LysW-gamma-L-lysine. Reaction R09778. No gene is listed for this step.
5) LysW-gamma-L-lysine => L-Lysine. Reaction R09779. No gene is listed for this step.

Isoleucine biosynthesis, pyruvate => 2-oxobutanoate (module M00535, partly present)
1) Pyruvate => (R)-2-Methylmalate. Reaction R07399. No gene is listed for this step.
2) (R)-2-Methylmalate => 2-Methylmaleate. (R)-2-Methylmalate <=> 2-Methylmaleate + H2O (R03896, EC 4.2.1.35). Catalysed by 3-isopropylmalate/(R)-2-methylmalate dehydratase large subunit: leuC; 3-isopropylmalate/(R)-2-methylmalate dehydratase small subunit: leuD.
3) 2-Methylmaleate => D-erythro-3-Methylmalate. 2-Methylmaleate + H2O <=> D-erythro-3-Methylmalate (R03898, EC 4.2.1.35). Catalysed by 3-isopropylmalate/(R)-2-methylmalate dehydratase large subunit: leuC; 3-isopropylmalate/(R)-2-methylmalate dehydratase small subunit: leuD.
4) D-erythro-3-Methylmalate => 2-Oxobutanoate. 2-Oxobutanoate + CO2 + NADH + H+ <=> D-erythro-3-Methylmalate + NAD+ (R00994, EC 1.1.1.85). Catalysed by 3-isopropylmalate dehydrogenase: K1J60_13100.

Further reactions
  LysW-L-glutamate => LysW-L-glutamyl 5-phosphate. LysW-L-glutamate + ATP <=> LysW-L-glutamyl 5-phosphate + ADP (R10930, EC 2.7.2.19). Catalysed by [amino group carrier protein]-L-2-aminoadipate/L-glutamate 6-kinase: K1J60_19060.
  LysW-L-glutamyl 5-phosphate => LysW-L-glutamate 5-semialdehyde. LysW-L-glutamyl 5-phosphate + NADPH + H+ <=> LysW-L-glutamate 5-semialdehyde + NADP+ + Orthophosphate (R10931, EC 1.2.1.106). Catalysed by [amino group carrier protein]-6-phospho-L-2-aminoadipate/5-phospho-L-glutamate reductase: argC.
  2-Oxoglutarate <=> L-Glutamate. L-Alanine + 2-Oxoglutarate <=> Pyruvate + L-Glutamate (R00258, EC 2.6.1.2). Catalysed by alanine-synthesizing transaminase: K1J60_09350, K1J60_15780.
  Links 2-Oxoglutarate + L-Phenylalanine and L-Glutamate + Phenylpyruvate. L-Phenylalanine + 2-Oxoglutarate <=> Phenylpyruvate + L-Glutamate (R00694, EC 2.6.1.1). Catalysed by aspartate aminotransferase: K1J60_17470, K1J60_19080.
  Links 2-Oxoglutarate + L-Tyrosine and L-Glutamate + 3-(4-Hydroxyphenyl)pyruvate. L-Tyrosine + 2-Oxoglutarate <=> 3-(4-Hydroxyphenyl)pyruvate + L-Glutamate (R00734, EC 2.6.1.1). Catalysed by aspartate aminotransferase: K1J60_17470, K1J60_19080.
  2-Oxoglutarate => Succinyl-CoA. 2 Reduced ferredoxin + Succinyl-CoA + CO2 + 2 H+ <=> 2 Oxidized ferredoxin + 2-Oxoglutarate + CoA (R01197, EC 1.2.7.11, 1.2.7.3). Catalysed by 2-oxoglutarate/2-oxoacid ferredoxin oxidoreductase subunit alpha: K1J60_04965, K1J60_17625; 2-oxoglutarate/2-oxoacid ferredoxin oxidoreductase subunit beta: K1J60_04960, K1J60_17630.
  2-Oxoglutarate => Succinyl-CoA. 2-Oxoglutarate + CoA + NAD+ <=> Succinyl-CoA + CO2 + NADH + H+ (R08549, EC 1.2.1.105). Catalysed by dihydrolipoyl dehydrogenase: lpdA (K1J60_03145), lpdA (K1J60_32755); multifunctional 2-oxoglutarate metabolism enzyme: K1J60_14405.
  2-Oxoadipate => Glutaryl-CoA. 2-Oxoadipate + CoA + NAD+ <=> Glutaryl-CoA + CO2 + NADH + H+ (R01933, EC 1.2.1.-). Catalysed by dihydrolipoyl dehydrogenase: lpdA.
  2-Oxoadipate <=> L-2-Aminoadipate. L-2-Aminoadipate + 2-Oxoglutarate <=> 2-Oxoadipate + L-Glutamate (R01939, EC 2.6.1.39). Catalysed by 2-aminoadipate transaminase: K1J60_18320.
  Pyruvate => Acetyl-CoA. Pyruvate + CoA + NAD+ <=> Acetyl-CoA + CO2 + NADH + H+ (R00209, EC 1.2.1.104). Catalysed by pyruvate dehydrogenase E1 component subunit alpha: pdhA (K1J60_39505); pyruvate dehydrogenase E1 component subunit beta: K1J60_39500; pyruvate dehydrogenase E1 component: aceE (K1J60_31550), aceE (K1J60_32740); dihydrolipoyl dehydrogenase: lpdA; pyruvate dehydrogenase E2 component (dihydrolipoyllysine-residue acetyltransferase): sucB (K1J60_32750), K1J60_39005.
  Pyruvate => Acetyl-CoA. 2 Reduced ferredoxin + Acetyl-CoA + CO2 + 2 H+ <=> 2 Oxidized ferredoxin + Pyruvate + CoA (R01196, EC 1.2.7.11). Catalysed by 2-oxoglutarate/2-oxoacid ferredoxin oxidoreductase subunit alpha: K1J60_04965, K1J60_17625; 2-oxoglutarate/2-oxoacid ferredoxin oxidoreductase subunit beta: K1J60_04960, K1J60_17630.
  3-Methyl-2-oxobutanoic acid => 2-Methylpropanoyl-CoA. 3-Methyl-2-oxobutanoic acid + CoA + NAD+ <=> 2-Methylpropanoyl-CoA + CO2 + NADH + H+ (R01210, EC 1.2.1.25). Catalysed by 2-oxoisovalerate dehydrogenase E1 component subunit alpha: pdhA (K1J60_03080), pdhA (K1J60_21620), pdhA (K1J60_21690); 2-oxoisovalerate dehydrogenase E1 component subunit beta: K1J60_03085, K1J60_21615, K1J60_21685; dihydrolipoyl dehydrogenase: lpdA; 2-oxoisovalerate dehydrogenase E2 component (dihydrolipoyl transacylase): K1J60_03090, K1J60_21610, K1J60_21680.
  2-Oxobutanoate <=> (S)-2-Aminobutanoate. (S)-2-Aminobutanoate + 2-Oxoglutarate <=> 2-Oxobutanoate + L-Glutamate (R10991, EC 2.6.1.42). Catalysed by branched-chain amino acid aminotransferase: K1J60_13095, K1J60_36670.
  (S)-3-Methyl-2-oxopentanoic acid => (S)-2-Methylbutanoyl-CoA. (S)-3-Methyl-2-oxopentanoic acid + CoA + NAD+ <=> (S)-2-Methylbutanoyl-CoA + CO2 + NADH + H+ (R03171, EC 1.2.1.25). Catalysed by 2-oxoisovalerate dehydrogenase E1 component subunit alpha: pdhA; 2-oxoisovalerate dehydrogenase E1 component subunit beta: K1J60_03085, K1J60_21615, K1J60_21685; dihydrolipoyl dehydrogenase: lpdA; 2-oxoisovalerate dehydrogenase E2 component (dihydrolipoyl transacylase): K1J60_03090, K1J60_21610, K1J60_21680.
  Oxaloacetate <=> L-Aspartate. L-Aspartate + 2-Oxoglutarate <=> Oxaloacetate + L-Glutamate (R00355, EC 2.6.1.1). Catalysed by aspartate aminotransferase: K1J60_17470, K1J60_19080.
  alpha-Isopropylmalate => (2R,3S)-3-Isopropylmalate. (2R,3S)-3-Isopropylmalate <=> alpha-Isopropylmalate (R10170, EC 4.2.1.33). Catalysed by 3-isopropylmalate/(R)-2-methylmalate dehydratase large subunit: leuC; 3-isopropylmalate/(R)-2-methylmalate dehydratase small subunit: leuD.
  (2R,3S)-3-Isopropylmalate => 4-Methyl-2-oxopentanoate. (2R,3S)-3-Isopropylmalate + NAD+ <=> 4-Methyl-2-oxopentanoate + CO2 + NADH + H+ (R10052, EC 1.1.1.85). Catalysed by 3-isopropylmalate dehydrogenase: K1J60_13100.
  4-Methyl-2-oxopentanoate <=> L-Leucine. L-Leucine + 2-Oxoglutarate <=> 4-Methyl-2-oxopentanoate + L-Glutamate (R01090, EC 2.6.1.42). Catalysed by branched-chain amino acid aminotransferase: K1J60_13095, K1J60_36670.
  4-Methyl-2-oxopentanoate => 3-Methylbutanoyl-CoA. 4-Methyl-2-oxopentanoate + CoA + NAD+ <=> 3-Methylbutanoyl-CoA + CO2 + NADH + H+ (R01651, EC 1.2.1.25). Catalysed by 2-oxoisovalerate dehydrogenase E1 component subunit alpha: pdhA; 2-oxoisovalerate dehydrogenase E1 component subunit beta: K1J60_03085, K1J60_21615, K1J60_21685; dihydrolipoyl dehydrogenase: lpdA; 2-oxoisovalerate dehydrogenase E2 component (dihydrolipoyl transacylase): K1J60_03090, K1J60_21610, K1J60_21680.
  L-Alanine <=> Pyruvate. L-Alanine + Glyoxylate <=> Pyruvate + Glycine (R00369, EC 2.6.1.-). Catalysed by 2-aminoadipate transaminase: K1J60_18320.
  2-(2'-Methylthio)ethylmalic acid <=> 3-(2'-Methylthio)ethylmalic acid (R08620, EC 4.2.1.170). Catalysed by 3-isopropylmalate/(R)-2-methylmalate dehydratase large subunit: leuC.
  Links 2-Oxo-5-methylthiopentanoic acid and Homomethionine. 2-Oxo-5-methylthiopentanoic acid + L-Amino acid <=> Homomethionine + 2-Oxo acid (R08622, EC 2.6.1.-). Catalysed by branched-chain amino acid aminotransferase: K1J60_13095, K1J60_36670.
  2-(3'-Methylthio)propylmalic acid <=> 3-(3'-Methylthio)propylmalic acid (R08624, EC 4.2.1.170). Catalysed by 3-isopropylmalate/(R)-2-methylmalate dehydratase large subunit: leuC.
  Links 2-Oxo-6-methylthiohexanoic acid and Dihomomethionine. 2-Oxo-6-methylthiohexanoic acid + L-Amino acid <=> Dihomomethionine + 2-Oxo acid (R08626, EC 2.6.1.-). Catalysed by branched-chain amino acid aminotransferase: K1J60_13095, K1J60_36670.
  2-(4'-Methylthio)butylmalic acid <=> 3-(4'-Methylthio)butylmalic acid (R08628, EC 4.2.1.170). Catalysed by 3-isopropylmalate/(R)-2-methylmalate dehydratase large subunit: leuC.
  2-(5'-Methylthio)pentylmalic acid <=> 3-(5'-Methylthio)pentylmalic acid (R08634, EC 4.2.1.170). Catalysed by 3-isopropylmalate/(R)-2-methylmalate dehydratase large subunit: leuC.
  2-(6'-Methylthio)hexylmalic acid <=> 3-(6'-Methylthio)hexylmalic acid (R08641, EC 4.2.1.170). Catalysed by 3-isopropylmalate/(R)-2-methylmalate dehydratase large subunit: leuC.
  2-(7'-Methylthio)heptylmalic acid <=> 3-(7'-Methylthio)heptylmalic acid (R08645, EC 4.2.1.170). Catalysed by 3-isopropylmalate/(R)-2-methylmalate dehydratase large subunit: leuC.

Modules complete in this genome
  Valine/isoleucine biosynthesis, pyruvate => valine / 2-oxobutanoate => isoleucine (M00019)
  Ornithine biosynthesis, glutamate => ornithine (M00028)
  Ectoine biosynthesis, aspartate => ectoine (M00033)
  Citrate cycle, first carbon oxidation, oxaloacetate => 2-oxoglutarate (M00010)
  Citrate cycle, second carbon oxidation, 2-oxoglutarate => oxaloacetate (M00011)
  Leucine biosynthesis, 2-oxoisovalerate => 2-oxoisocaproate (M00432)
  Pyruvate oxidation, pyruvate => acetyl-CoA (M00307)
